A KEGG organism pathway
Organism: Clostridium felsineum DSM 793 (Prokaryotes > Bacteria > Clostridia > Clostridium)
The steps and any description are KEGG's general ones. This genome's genes are matched to them by orthology.

## Genes
- tagO (CLAUR_038000): putative undecaprenyl-phosphate N-acetylglucosaminyl 1-phosphate transferase [K02851; EC 2.7.8.33, 2.7.8.35]

This pathway is O-Antigen repeat unit biosynthesis - Clostridium felsineum DSM 793.
KEGG pathway caun00542
Class: Metabolism > Glycan biosynthesis and metabolism

O-antigen is a repetitive glycan polymer synthesized as the most variable part in the lipopolysaccharide (LPS) biosynthesis (map00541). Structural diversity of O-antigen repeat units results from genetic diversity as summarized here for completely sequenced Escherichia coli genomes, many of which are for pathogenic strains.
